Pathway: Tryptophan metabolism - Listeria monocytogenes L99 (serotype 4a)
KEGG pathway lml00380
Organism: Listeria monocytogenes L99 (serotype 4a) (Prokaryotes > Bacteria > Bacilli > Listeria)
The steps and any description are KEGG's general ones. This genome's genes are matched to them by orthology.
Class: Metabolism > Amino acid metabolism

Reactions
  3-Hydroxyanthranilate => Cinnavalininate. 2 3-Hydroxyanthranilate + 4 Oxygen <=> Cinnavalininate + 2 Superoxide + 2 Hydrogen peroxide + 2 H+ (R02670, EC 1.11.1.6). Catalysed by catalase: kat (lmo4a_2851).
  (Indol-3-yl)acetamide => Indole-3-acetate. (Indol-3-yl)acetamide + H2O <=> Indole-3-acetate + Ammonia (R03096, EC 3.5.1.4). Catalysed by amidase: lmo4a_2667.
  2-Oxoadipate => Glutaryl-CoA. 2-Oxoadipate + CoA + NAD+ <=> Glutaryl-CoA + CO2 + NADH + H+ (R01933, EC 1.2.1.-). Catalysed by dihydrolipoyl dehydrogenase: pdhD (lmo4a_1064), bfmBC (lmo4a_1428).
  Acetoacetyl-CoA => Acetyl-CoA. 2 Acetyl-CoA <=> CoA + Acetoacetyl-CoA (R00238, EC 2.3.1.9). Catalysed by acetyl-CoA C-acetyltransferase: unnamed protein product (lmo4a_1472).

Compounds on the reference map, across all species
Acetyl-CoA; L-Tryptophan; Anthranilate; 2-Oxoadipate; L-Kynurenine; Indolepyruvate; Acetoacetyl-CoA; Tryptamine; Indole; Glutaryl-CoA; 3-Hydroxyanthranilate; Indole-3-acetaldehyde; 5-Hydroxy-L-tryptophan; Serotonin; Crotonoyl-CoA; Indole-3-acetate; Indole-3-ethanol; N-Acetylserotonin; 7,8-Dihydroxykynurenate; (S)-3-Hydroxybutanoyl-CoA; 7,8-Dihydro-7,8-dihydroxykynurenate; 4-(2-Aminophenyl)-2,4-dioxobutanoate; Melatonin; 4-Hydroxy-2-quinolinecarboxylic acid; 2-Aminophenol; 2-Aminophenoxazin-3-one; N-Acetylisatin; 2-Aminomuconate; N-Acetylindoxyl; Xanthurenic acid; (Indol-3-yl)acetamide; L-Formylkynurenine; 2,3-Dihydroxyindole; Indole-3-acetaldehyde oxime; 3-Indoleacetonitrile; 3-Hydroxy-L-kynurenine; (Indol-3-yl)glycolaldehyde; gamma-Oxalocrotonate; 2-Formylaminobenzaldehyde; Quinolinate; 2-Aminomuconate semialdehyde; 2-Amino-3-carboxymuconate semialdehyde; 5-Hydroxyindoleacetaldehyde; 5-Hydroxyindoleacetate; 3-Hydroxykynurenamine; 4,8-Dihydroxyquinoline; 5-Hydroxykynurenamine; 4,6-Dihydroxyquinoline; Cinnavalininate; 5-(3'-Carboxy-3'-oxopropenyl)-4,6-dihydroxypicolinate; Formyl-N-acetyl-5-methoxykynurenamine; 6-Hydroxymelatonin; 3-Methylindolepyruvate; 4-(2-Amino-3-hydroxyphenyl)-2,4-dioxobutanoate; 5-Hydroxyindolepyruvate; Formyl-5-hydroxykynurenamine; 5-Hydroxy-N-formylkynurenine; 5-Hydroxykynurenine; 4-(2-Amino-5-hydroxyphenyl)-2,4-dioxobutanoate; Formylanthranilate; 5-(2'-Formylethyl)-4,6-dihydroxypicolinate; 5-(2'-Carboxyethyl)-4,6-dihydroxypicolinate; 5-(3'-Carboxy-3'-oxopropyl)-4,6-dihydroxypicolinate; Indoxyl; 5-Methoxytryptamine; 5-Methoxyindoleacetate; 6-Hydroxykynurenate; 8-Methoxykynurenate; 3-Methoxyanthranilate; 5-Hydroxyindoleacetylglycine; 3-Methyldioxyindole; 2-Formaminobenzoylacetate; Glucobrassicin; N-Methylserotonin; N-Methyltryptamine; Skatole; Picolinic acid; Indolylmethylthiohydroximate; Indolylmethyl-desulfoglucosinolate; S-(Indolylmethylthiohydroximoyl)-L-cysteine; N-Hydroxyl-tryptamine; (R)-(Indol-3-yl)lactate; 2-Oxoindole-3-acetate

Related pathways
  Glycolysis / Gluconeogenesis; Benzoate degradation; Phenylalanine, tyrosine and tryptophan biosynthesis; Aminobenzoate degradation; Nicotinate and nicotinamide metabolism
